Cell wall biosynthesis in Desulfovibrio desulfuricans subsp desulfuricans str ATCC 27774
Subsystem of AGORA2 Desulfovibrio desulfuricans subsp desulfuricans str ATCC 27774, a genome-scale metabolic model of Desulfovibrio desulfuricans subsp desulfuricans str ATCC 27774, version 2.01. It holds 22 reactions and 32 genes.

1. R07384
   CMP + 2 proton + Plasmenylethanolamine <=> 1-Alkenyl-2-acylglycerol + CDP-ethanolamine(1-)  (cytosol)
   Genes: WP_012624740.1 or DDES_RS05845

2. Ethanolamine ammonia-lyase, EC 4.3.1.7
   Ethanolamine => Acetaldehyde + Ammonium  (cytosol)
   Genes: DDES_RS00510 or WP_012623747.1

3. Ethanolamine phosphorylase, EC 4.99.1.-
   Ethanolamine + hydrogenphosphate => (2-Aminoethyl)phosphonate + Hydrogen peroxide  (cytosol)
   Genes: DDES_RS12265 or DDES_RS05935

4. glucosamine-1-phosphate N-acetyltransferase, EC 2.3.1.157
   Acetyl-CoA + D-Glucosamine 1-phosphate => N-Acetyl-D-glucosamine 1-phosphate + Coenzyme A + proton  (cytosol)
   Genes: 525146.4.1963_5_4.peg

5. Hexadecanoyl(palmitoyl)-glycerol-3-phosphate O-acyltransferase
   Glycerol 3-phosphate + fa6coa,Iso-C16:0 CoA Isohexadecanoyl-CoA <=> 1-hexadecanoyl-sn-glycerol 3-phosphate + Coenzyme A  (cytosol)
   Genes: WP_012623756.1 or (DDES_RS08440 and DDES_RS00560)

6. phosphoglucosamine mutase, EC 5.4.2.10
   D-Glucosamine 1-phosphate <=> D-Glucosamine 6-phosphate  (cytosol)
   Genes: 525146.4.1985_3.peg

7. Stearoyl-glycerol-3-phosphate O-acyltransferase
   Glycerol 3-phosphate + Stearoyl-CoA (n-C18:0CoA) => 1-octadecanoyl-sn-glycerol 3-phosphate + Coenzyme A  (cytosol)
   Genes: WP_012623756.1 or (DDES_RS00560 and DDES_RS08440)

8. Tetradecanoyl-CoA(myristoyl)-glycerol-3-phosphate O-acyltransferase
   Glycerol 3-phosphate + Tetradecanoyl-CoA (n-C14:0CoA) <=> 1-tetradecanoyl-sn-glycerol 3-phosphate + Coenzyme A  (cytosol)
   Genes: WP_012623756.1 or (DDES_RS08440 and DDES_RS00560)

9. DTDP-4-Dehydrorhamnose 3, 5-Epimerase, EC 5.1.3.13
   dTDP-4-dehydro-6-deoxy-alpha-D-glucose(2-) => dTDP-4-dehydro-6-deoxy-L-mannose(2-)  (cytosol)
   Genes: WP_012624507.1 or DDES_RS04630 or WP_012624180.1 or DDES_RS02850

10. UDP-N-acetylenolpyruvoylglucosamine reductase, EC 1.1.1.158
   proton + Nicotinamide adenine dinucleotide phosphate - reduced + UDP-N-acetyl-3-O-(1-carboxyvinyl)-D-glucosamine => Nicotinamide adenine dinucleotide phosphate + UDP-N-acetylmuramate  (cytosol)
   Genes: WP_012624745.1 or DDES_RS05870

11. UDP-N-acetylmuramoyl-L-alanine synthetase, EC 6.3.2.8
   L-alanine + ATP + UDP-N-acetylmuramate => ADP + proton + hydrogenphosphate + UDP-N-acetylmuramoyl-L-alanine  (cytosol)
   Genes: DDES_RS05865 or WP_049757409.1

12. UDP-N-acetylmuramoyl-L-alanyl-D-glutamate synthetase, EC 6.3.2.9
   ATP + D-Glutamate + UDP-N-acetylmuramoyl-L-alanine => ADP + proton + hydrogenphosphate + UDP-N-acetylmuramoyl-L-alanyl-D-glutamate  (cytosol)
   Genes: DDES_RS05850 or WP_012624741.1

13. UDP-N-acetylmuramoyl-L-alanyl-D-glutamyl-meso-2,6-diaminopimelate synthetase, EC 6.3.2.13
   meso-2,6-Diaminoheptanedioate + ATP + UDP-N-acetylmuramoyl-L-alanyl-D-glutamate => ADP + proton + hydrogenphosphate + UDP-N-acetylmuramoyl-L-alanyl-D-gamma-glutamyl-meso-2,6-diaminopimelate  (cytosol)
   Genes: DDES_RS05835

14. UDP-N-acetylmuramoyl-L-alanyl-D-glutamyl-meso-2,6-diaminopimeloyl-D-alanyl-D-alanine synthetase, EC 6.3.2.15
   D-Alanyl-D-alanine + ATP + UDP-N-acetylmuramoyl-L-alanyl-D-gamma-glutamyl-meso-2,6-diaminopimelate => ADP + proton + hydrogenphosphate + UDP-N-acetylmuramoyl-L-alanyl-D-glutamyl-meso-2,6-diaminopimeloyl-D-alanyl-D-alanine  (cytosol)
   Genes: WP_012624739.1

15. phospho-N-acetylmuramoyl-pentapeptide-transferase (meso-2,6-diaminopimelate), EC 2.7.8.13
   Undecaprenyl phosphate + UDP-N-acetylmuramoyl-L-alanyl-D-glutamyl-meso-2,6-diaminopimeloyl-D-alanyl-D-alanine => Undecaprenyl-diphospho-N-acetylmuramoyl-L-alanyl-D-glutamyl-meso-2,6-diaminopimeloyl-D-alanyl-D-alanine + UMP  (cytosol)
   Genes: WP_012624740.1 or DDES_RS05845

16. UDP-N-acetylglucosamine-N-acetylmuramyl-(pentapeptide)pyrophosphoryl-undecaprenol N-acetylglucosamine transferase, EC 2.4.1.227
   UDP-N-acetyl-alpha-D-glucosamine(2-) + Undecaprenyl-diphospho-N-acetylmuramoyl-L-alanyl-D-glutamyl-meso-2,6-diaminopimeloyl-D-alanyl-D-alanine => proton + Undecaprenyl-diphospho-N-acetylmuramoyl-(N-acetylglucosamine)-L-ala-D-glu-meso-2,6-diaminopimeloyl-D-ala-D-ala + UDP  (cytosol)
   Genes: DDES_RS05860 or WP_012624743.1

17. Peptidoglycan subunit synthesis
   Peptidoglycan polymer (n-1 subunits) + proton + Undecaprenyl-diphospho-N-acetylmuramoyl-(N-acetylglucosamine)-L-ala-D-glu-meso-2,6-diaminopimeloyl-D-ala-D-ala => Peptidoglycan polymer (n subunits) + Carbon dioxide + Undecaprenyl diphosphate  (cytosol)
   Genes: DDES_RS06800 or DDES_RS10090

18. undecaprenyl-diphosphatase, EC 3.6.1.27
   Water + Undecaprenyl diphosphate => proton + hydrogenphosphate + Undecaprenyl phosphate  (cytosol)
   Genes: DDES_RS07450 or WP_012625044.1

19. phospho-N-acetylmuramoyl-pentapeptide-transferase (gamma-glutamate), EC 2.7.8.13
   UDP-N-acetylmuramoyl-L-alanyl-gamma-D-glutamyl-L-lysyl-D-alanyl-D-alanine + Undecaprenyl phosphate => Undecaprenyl-diphospho-N-acetylmuramoyl-L-alanyl-gamma-D-glutamyl-L-lysyl-D-alanyl-D-alanine + UMP  (cytosol)
   Genes: DDES_RS05845 or WP_012624740.1

20. UDP-N-acetylglucosamine-N-acetylmuramyl-(pentapeptide)pyrophosphoryl-undecaprenol N-acetylglucosamine transferase, EC 2.4.1.227
   Undecaprenyl-diphospho-N-acetylmuramoyl-L-alanyl-gamma-D-glutamyl-L-lysyl-D-alanyl-D-alanine + UDP-N-acetyl-alpha-D-glucosamine(2-) => proton + Undecaprenyl-diphospho-N-acetylmuramoyl-(N-acetylglucosamine)-L-alanyl-gamma-D-glutamyl-L-lysyl-D-alanyl-D-alanine + UDP  (cytosol)
   Genes: DDES_RS05860 or WP_012624743.1

21. Undecaprenyl diphosphate synthase, EC 2.5.1.31
   Farnesyl diphosphate + 8 Isopentenyl diphosphate => 8 Diphosphate + Undecaprenyl diphosphate  (cytosol)
   Genes: DDES_RS02710

22. URFGTT, EC 2.1.1.-
   2-Octaprenyl-6-methoxy-1,4-benzoquinone + S-Adenosyl-L-methionine => 2-Octaprenyl-3-methyl-6-methoxy-1,4-benzoquinone + S-Adenosyl-L-homocysteine + proton  (cytosol)
   Genes: 525146.4.2216_13.peg or 525146.4.2237_13.peg

Genes: WP_012624740.1, DDES_RS05845, DDES_RS00510, WP_012623747.1, DDES_RS12265, DDES_RS05935, 525146.4.1963_5_4.peg, WP_012623756.1, DDES_RS08440, DDES_RS00560, DDES_RS06800, DDES_RS10090, 525146.4.1985_3.peg, WP_012624507.1, DDES_RS04630, WP_012624180.1, DDES_RS02850, DDES_RS05835, DDES_RS05860, WP_012624743.1, DDES_RS05850, WP_012624741.1, DDES_RS05865, WP_049757409.1, WP_012624745.1, DDES_RS05870, DDES_RS07450, WP_012625044.1, DDES_RS02710, WP_012624739.1, 525146.4.2216_13.peg, 525146.4.2237_13.peg